resorcinol degradation in an organism or community that the file does not name
Subsystem of TRUNC_100 (petemeng/metagenomics-best-practices), a genome-scale metabolic model of an organism or community that the file does not name. It holds 3 reactions and 1 gene.

1. 3-oxoadipate:NAD+ oxidoreductase, EC 1.3.1.32
   H+ + NADH + Maleylacetate -> NAD + 3-Oxoadipate  (cytosol)
   Genes: TRUNC_100__k141_48685_4

2. 3-oxoadipate:NADP+ oxidoreductase, EC 1.3.1.32
   H+ + NADPH + Maleylacetate -> NADP + 3-Oxoadipate  (cytosol)
   Genes: TRUNC_100__k141_48685_4

3. maleylacetate reductase, EC 1.3.1.32
   H+ + NADH + 5-Methylmaleylacetate -> NAD + 2-Methyl-3-oxoadipate  (cytosol)
   Genes: TRUNC_100__k141_48685_4